Reactions with no subsystem in Homo sapiens (part 1 of 6)
Subsystem of ecModel_batch (SysBioChalmers/EnzymeConstrained_humanModels), a genome-scale metabolic model of Homo sapiens. It holds 2695 reactions and 2695 genes.

reaction | equation | compartment | EC | gene rule | PMID
draw_prot_A0A087WXM9 | 40.8283 prot_pool => prot_A0A087WXM9 | extracellular | - | MEIKIN | -
draw_prot_A1KZ92 | 163.685 prot_pool => prot_A1KZ92 | extracellular | - | PXDNL | -
draw_prot_A1L3X0 | 33.3559 prot_pool => prot_A1L3X0 | extracellular | - | ELOVL7 | -
draw_prot_A1Z1Q3 | 50.0494 prot_pool => prot_A1Z1Q3 | extracellular | - | MACROD2 | -
draw_prot_A2A3K4 | 84.456 prot_pool => prot_A2A3K4 | extracellular | - | PTPDC1 | -
draw_prot_A2RTX5 | 92.6445 prot_pool => prot_A2RTX5 | extracellular | - | TARS3 | -
draw_prot_A2RU49 | 41.9327 prot_pool => prot_A2RU49 | extracellular | - | HYKK | -
draw_prot_A5YM72 | 88.484 prot_pool => prot_A5YM72 | extracellular | - | CARNS1 | -
draw_prot_A6NFH5 | 15.5644 prot_pool => prot_A6NFH5 | extracellular | - | FABP12 | -
draw_prot_A6NG13 | 43.7426 prot_pool => prot_A6NG13 | extracellular | - | MGAT4D | -
draw_prot_A6NK58 | 25.1952 prot_pool => prot_A6NK58 | extracellular | - | LIPT2 | -
draw_prot_A6NKP2 | 46.8689 prot_pool => prot_A6NKP2 | extracellular | - | SDR42E2 | -
draw_prot_B0YJ81 | 32.3875 prot_pool => prot_B0YJ81 | extracellular | - | HACD1 | -
draw_prot_B5MD39 | 24.1018 prot_pool => prot_B5MD39 | extracellular | - | GGTLC3 | -
draw_prot_C9J202 | 24.1534 prot_pool => prot_C9J202 | extracellular | - | ALG1L2 | -
draw_prot_C9JRZ8 | 36.5366 prot_pool => prot_C9JRZ8 | extracellular | - | AKR1B15 | -
draw_prot_O00116 | 72.911 prot_pool => prot_O00116 | extracellular | - | AGPS | -
draw_prot_O00141 | 48.9419 prot_pool => prot_O00141 | extracellular | - | SGK1 | -
draw_prot_O00142 | 31.0045 prot_pool => prot_O00142 | extracellular | - | TK2 | -
draw_prot_O00154 | 41.7957 prot_pool => prot_O00154 | extracellular | - | ACOT7 | -
draw_prot_O00167 | 59.2316 prot_pool => prot_O00167 | extracellular | - | EYA2 | -
draw_prot_O00204 | 41.3074 prot_pool => prot_O00204 | extracellular | - | SULT2B1 | -
draw_prot_O00217 | 23.7049 prot_pool => prot_O00217 | extracellular | - | NDUFS8 | -
draw_prot_O00238 | 56.93 prot_pool => prot_O00238 | extracellular | - | BMPR1B | -
draw_prot_O00311 | 63.8876 prot_pool => prot_O00311 | extracellular | - | CDC7 | -
draw_prot_O00329 | 119.478 prot_pool => prot_O00329 | extracellular | - | PIK3CD | -
draw_prot_O00330 | 54.122 prot_pool => prot_O00330 | extracellular | - | PDHX | -
draw_prot_O00338 | 34.8797 prot_pool => prot_O00338 | extracellular | - | SULT1C2 | -
draw_prot_O00400 | 60.9083 prot_pool => prot_O00400 | extracellular | - | SLC33A1 | -
draw_prot_O00408 | 105.716 prot_pool => prot_O00408 | extracellular | - | PDE2A | -
draw_prot_O00411 | 138.62 prot_pool => prot_O00411 | extracellular | - | POLRMT | -
draw_prot_O00429 | 81.8765 prot_pool => prot_O00429 | extracellular | - | DNM1L | -
draw_prot_O00443 | 190.678 prot_pool => prot_O00443 | extracellular | - | PIK3C2A | -
draw_prot_O00444 | 108.971 prot_pool => prot_O00444 | extracellular | - | PLK4 | -
draw_prot_O00459 | 81.5447 prot_pool => prot_O00459 | extracellular | - | PIK3R2 | -
draw_prot_O00462 | 100.894 prot_pool => prot_O00462 | extracellular | - | MANBA | -
draw_prot_O00469 | 84.6845 prot_pool => prot_O00469 | extracellular | - | PLOD2 | -
draw_prot_O00483 | 9.36975 prot_pool => prot_O00483 | extracellular | - | COXFA4 | -
draw_prot_O00506 | 48.1112 prot_pool => prot_O00506 | extracellular | - | STK25 | -
draw_prot_O00519 | 63.0654 prot_pool => prot_O00519 | extracellular | - | FAAH | -
draw_prot_O00743 | 35.1439 prot_pool => prot_O00743 | extracellular | - | PPP6C | -
draw_prot_O00746 | 20.6585 prot_pool => prot_O00746 | extracellular | - | NME4 | -
draw_prot_O00748 | 61.8064 prot_pool => prot_O00748 | extracellular | - | CES2 | -
draw_prot_O00750 | 184.766 prot_pool => prot_O00750 | extracellular | - | PIK3C2B | -
draw_prot_O00754 | 113.743 prot_pool => prot_O00754 | extracellular | - | MAN2B1 | -
draw_prot_O00757 | 36.7427 prot_pool => prot_O00757 | extracellular | - | FBP2 | -
draw_prot_O00763 | 276.539 prot_pool => prot_O00763 | extracellular | - | ACACB | -
draw_prot_O00764 | 35.102 prot_pool => prot_O00764 | extracellular | - | PDXK | -
draw_prot_O00767 | 41.5222 prot_pool => prot_O00767 | extracellular | - | SCD | -
draw_prot_O14494 | 32.1557 prot_pool => prot_O14494 | extracellular | - | PLPP1 | -
draw_prot_O14495 | 35.1157 prot_pool => prot_O14495 | extracellular | - | PLPP3 | -
draw_prot_O14521 | 17.0429 prot_pool => prot_O14521 | extracellular | - | SDHD | -
draw_prot_O14522 | 162.132 prot_pool => prot_O14522 | extracellular | - | PTPRT | -
draw_prot_O14548 | 12.6145 prot_pool => prot_O14548 | extracellular | - | COX7A2L | -
draw_prot_O14556 | 44.5008 prot_pool => prot_O14556 | extracellular | - | GAPDHS | -
draw_prot_O14561 | 17.4172 prot_pool => prot_O14561 | extracellular | - | NDUFAB1 | -
draw_prot_O14578 | 231.429 prot_pool => prot_O14578 | extracellular | - | CIT | -
draw_prot_O14595 | 30.6638 prot_pool => prot_O14595 | extracellular | - | CTDSP2 | -
draw_prot_O14638 | 100.123 prot_pool => prot_O14638 | extracellular | - | ENPP3 | -
draw_prot_O14684 | 17.1022 prot_pool => prot_O14684 | extracellular | - | PTGES | -
draw_prot_O14686 | 593.388 prot_pool => prot_O14686 | extracellular | - | KMT2D | -
draw_prot_O14717 | 44.5961 prot_pool => prot_O14717 | extracellular | - | TRDMT1 | -
draw_prot_O14730 | 59.0924 prot_pool => prot_O14730 | extracellular | - | RIOK3 | -
draw_prot_O14732 | 31.3207 prot_pool => prot_O14732 | extracellular | - | IMPA2 | -
draw_prot_O14733 | 47.4846 prot_pool => prot_O14733 | extracellular | - | MAP2K7 | -
draw_prot_O14734 | 35.914 prot_pool => prot_O14734 | extracellular | - | ACOT8 | -
draw_prot_O14735 | 23.5387 prot_pool => prot_O14735 | extracellular | - | CDIPT | -
draw_prot_O14756 | 35.9653 prot_pool => prot_O14756 | extracellular | - | HSD17B6 | -
draw_prot_O14757 | 54.4331 prot_pool => prot_O14757 | extracellular | - | CHEK1 | -
draw_prot_O14772 | 66.5982 prot_pool => prot_O14772 | extracellular | - | FPGT | -
draw_prot_O14773 | 61.2474 prot_pool => prot_O14773 | extracellular | - | TPP1 | -
draw_prot_O14792 | 35.7727 prot_pool => prot_O14792 | extracellular | - | HS3ST1 | -
draw_prot_O14802 | 155.64 prot_pool => prot_O14802 | extracellular | - | POLR3A | -
draw_prot_O14829 | 75.7913 prot_pool => prot_O14829 | extracellular | - | PPEF1 | -
draw_prot_O14830 | 86.5174 prot_pool => prot_O14830 | extracellular | - | PPEF2 | -
draw_prot_O14832 | 38.5378 prot_pool => prot_O14832 | extracellular | - | PHYH | -
draw_prot_O14841 | 137.456 prot_pool => prot_O14841 | extracellular | - | OPLAH | -
draw_prot_O14880 | 16.5161 prot_pool => prot_O14880 | extracellular | - | MGST3 | -
draw_prot_O14920 | 86.5632 prot_pool => prot_O14920 | extracellular | - | IKBKB | -
draw_prot_O14936 | 105.122 prot_pool => prot_O14936 | extracellular | - | CASK | -
draw_prot_O14939 | 105.986 prot_pool => prot_O14939 | extracellular | - | PLD2 | -
draw_prot_O14949 | 9.90623 prot_pool => prot_O14949 | extracellular | - | UQCRQ | -
draw_prot_O14957 | 6.56958 prot_pool => prot_O14957 | extracellular | - | UQCR11 | -
draw_prot_O14965 | 45.8089 prot_pool => prot_O14965 | extracellular | - | AURKA | -
draw_prot_O14975 | 70.3115 prot_pool => prot_O14975 | extracellular | - | SLC27A2 | -
draw_prot_O14976 | 143.19 prot_pool => prot_O14976 | extracellular | - | GAK | -
draw_prot_O14983 | 110.251 prot_pool => prot_O14983 | extracellular | - | ATP2A1 | -
draw_prot_O14986 | 61.0357 prot_pool => prot_O14986 | extracellular | - | PIP5K1B | -
draw_prot_O15021 | 284.376 prot_pool => prot_O15021 | extracellular | - | MAST4 | -
draw_prot_O15047 | 186.033 prot_pool => prot_O15047 | extracellular | - | SETD1A | -
draw_prot_O15056 | 165.537 prot_pool => prot_O15056 | extracellular | - | SYNJ2 | -
draw_prot_O15067 | 144.733 prot_pool => prot_O15067 | extracellular | - | PFAS | -
draw_prot_O15075 | 82.2232 prot_pool => prot_O15075 | extracellular | - | DCLK1 | -
draw_prot_O15111 | 84.6389 prot_pool => prot_O15111 | extracellular | - | CHUK | -
draw_prot_O15120 | 30.9141 prot_pool => prot_O15120 | extracellular | - | AGPAT2 | -
draw_prot_O15121 | 37.8657 prot_pool => prot_O15121 | extracellular | - | DEGS1 | -
draw_prot_O15146 | 97.0556 prot_pool => prot_O15146 | extracellular | - | MUSK | -
draw_prot_O15160 | 39.2494 prot_pool => prot_O15160 | extracellular | - | POLR1C | -
draw_prot_O15194 | 31.1284 prot_pool => prot_O15194 | extracellular | - | CTDSPL | -
draw_prot_O15217 | 25.7038 prot_pool => prot_O15217 | extracellular | - | GSTA4 | -
draw_prot_O15228 | 77.1871 prot_pool => prot_O15228 | extracellular | - | GNPAT | -
draw_prot_O15229 | 55.8096 prot_pool => prot_O15229 | extracellular | - | KMO | -
draw_prot_O15239 | 8.0723 prot_pool => prot_O15239 | extracellular | - | NDUFA1 | -
draw_prot_O15254 | 77.6285 prot_pool => prot_O15254 | extracellular | - | ACOX3 | -
draw_prot_O15264 | 42.0892 prot_pool => prot_O15264 | extracellular | - | MAPK13 | -
draw_prot_O15269 | 52.7434 prot_pool => prot_O15269 | extracellular | - | SPTLC1 | -
draw_prot_O15270 | 62.9236 prot_pool => prot_O15270 | extracellular | - | SPTLC2 | -
draw_prot_O15294 | 116.924 prot_pool => prot_O15294 | extracellular | - | OGT | -
draw_prot_O15296 | 75.8562 prot_pool => prot_O15296 | extracellular | - | ALOX15B | -
draw_prot_O15297 | 66.6747 prot_pool => prot_O15297 | extracellular | - | PPM1D | -
draw_prot_O15305 | 28.0818 prot_pool => prot_O15305 | extracellular | - | ENSG00000140650 | -
draw_prot_O15318 | 25.9141 prot_pool => prot_O15318 | extracellular | - | POLR3G | -
draw_prot_O15327 | 104.737 prot_pool => prot_O15327 | extracellular | - | INPP4B | -
draw_prot_O15342 | 9.37428 prot_pool => prot_O15342 | extracellular | - | ATP6V0E1 | -
draw_prot_O15355 | 59.271 prot_pool => prot_O15355 | extracellular | - | PPM1G | -
draw_prot_O15357 | 138.598 prot_pool => prot_O15357 | extracellular | - | INPPL1 | -
draw_prot_O15382 | 44.2874 prot_pool => prot_O15382 | extracellular | - | BCAT2 | -
draw_prot_O15439 | 149.525 prot_pool => prot_O15439 | extracellular | - | ABCC4 | -
draw_prot_O15440 | 160.659 prot_pool => prot_O15440 | extracellular | - | ABCC5 | -
draw_prot_O15460 | 60.9013 prot_pool => prot_O15460 | extracellular | - | P4HA2 | -
draw_prot_O15466 | 43.8944 prot_pool => prot_O15466 | extracellular | - | ST8SIA5 | -
draw_prot_O15488 | 55.1834 prot_pool => prot_O15488 | extracellular | - | GYG2 | -
draw_prot_O15496 | 18.1531 prot_pool => prot_O15496 | extracellular | - | PLA2G10 | -
draw_prot_O15498 | 22.4173 prot_pool => prot_O15498 | extracellular | - | YKT6 | -
draw_prot_O15504 | 44.8712 prot_pool => prot_O15504 | extracellular | - | NUP42 | -
draw_prot_O15514 | 16.3111 prot_pool => prot_O15514 | extracellular | - | POLR2D | -
draw_prot_O15528 | 56.5037 prot_pool => prot_O15528 | extracellular | - | CYP27B1 | -
draw_prot_O15530 | 63.1512 prot_pool => prot_O15530 | extracellular | - | PDPK1 | -
draw_prot_O15540 | 14.8887 prot_pool => prot_O15540 | extracellular | - | FABP7 | -
draw_prot_O43172 | 58.4486 prot_pool => prot_O43172 | extracellular | - | PRPF4 | -
draw_prot_O43174 | 56.1982 prot_pool => prot_O43174 | extracellular | - | CYP26A1 | -
draw_prot_O43175 | 56.65 prot_pool => prot_O43175 | extracellular | - | PHGDH | -
draw_prot_O43181 | 20.1078 prot_pool => prot_O43181 | extracellular | - | NDUFS4 | -
draw_prot_O43187 | 69.4328 prot_pool => prot_O43187 | extracellular | - | IRAK2 | -
draw_prot_O43252 | 70.8324 prot_pool => prot_O43252 | extracellular | - | PAPSS1 | -
draw_prot_O43272 | 68.0015 prot_pool => prot_O43272 | extracellular | - | PRODH | -
draw_prot_O43280 | 66.5671 prot_pool => prot_O43280 | extracellular | - | TREH | -
draw_prot_O43283 | 108.295 prot_pool => prot_O43283 | extracellular | - | MAP3K13 | -
draw_prot_O43286 | 45.1181 prot_pool => prot_O43286 | extracellular | - | B4GALT5 | -
draw_prot_O43292 | 67.6228 prot_pool => prot_O43292 | extracellular | - | GPAA1 | -
draw_prot_O43293 | 52.5351 prot_pool => prot_O43293 | extracellular | - | DAPK3 | -
draw_prot_O43306 | 130.614 prot_pool => prot_O43306 | extracellular | - | ADCY6 | -
draw_prot_O43314 | 140.405 prot_pool => prot_O43314 | extracellular | - | PPIP5K2 | -
draw_prot_O43318 | 67.1956 prot_pool => prot_O43318 | extracellular | - | MAP3K7 | -
draw_prot_O43353 | 61.1945 prot_pool => prot_O43353 | extracellular | - | RIPK2 | -
draw_prot_O43426 | 173.102 prot_pool => prot_O43426 | extracellular | - | SYNJ1 | -
draw_prot_O43451 | 209.85 prot_pool => prot_O43451 | extracellular | - | MGAM | -
draw_prot_O43463 | 47.907 prot_pool => prot_O43463 | extracellular | - | SUV39H1 | -
draw_prot_O43488 | 39.5887 prot_pool => prot_O43488 | extracellular | - | AKR7A2 | -
draw_prot_O43505 | 47.1187 prot_pool => prot_O43505 | extracellular | - | B4GAT1 | -
draw_prot_O43520 | 143.694 prot_pool => prot_O43520 | extracellular | - | ATP8B1 | -
draw_prot_O43529 | 42.2064 prot_pool => prot_O43529 | extracellular | - | CHST10 | -
draw_prot_O43570 | 39.4506 prot_pool => prot_O43570 | extracellular | - | CA12 | -
draw_prot_O43674 | 21.7501 prot_pool => prot_O43674 | extracellular | - | NDUFB5 | -
draw_prot_O43676 | 11.4018 prot_pool => prot_O43676 | extracellular | - | NDUFB3 | -
draw_prot_O43677 | 8.73419 prot_pool => prot_O43677 | extracellular | - | NDUFC1 | -
draw_prot_O43678 | 10.9215 prot_pool => prot_O43678 | extracellular | - | NDUFA2 | -
draw_prot_O43683 | 122.374 prot_pool => prot_O43683 | extracellular | - | BUB1 | -
draw_prot_O43688 | 32.5735 prot_pool => prot_O43688 | extracellular | - | PLPP2 | -
draw_prot_O43704 | 34.8988 prot_pool => prot_O43704 | extracellular | - | SULT1B1 | -
draw_prot_O43708 | 24.2121 prot_pool => prot_O43708 | extracellular | - | GSTZ1 | -
draw_prot_O43741 | 30.302 prot_pool => prot_O43741 | extracellular | - | PRKAB2 | -
draw_prot_O43747 | 91.3508 prot_pool => prot_O43747 | extracellular | - | AP1G1 | -
draw_prot_O43766 | 41.9106 prot_pool => prot_O43766 | extracellular | - | LIAS | -
draw_prot_O43776 | 62.9423 prot_pool => prot_O43776 | extracellular | - | NARS1 | -
draw_prot_O43781 | 65.7132 prot_pool => prot_O43781 | extracellular | - | DYRK3 | -
draw_prot_O43820 | 46.5008 prot_pool => prot_O43820 | extracellular | - | HYAL3 | -
draw_prot_O43822 | 28.3401 prot_pool => prot_O43822 | extracellular | - | CFAP410 | -
draw_prot_O43825 | 49.2129 prot_pool => prot_O43825 | extracellular | - | B3GALT2 | -
draw_prot_O43826 | 46.3597 prot_pool => prot_O43826 | extracellular | - | ENSG00000281500 | -
draw_prot_O43837 | 42.1833 prot_pool => prot_O43837 | extracellular | - | IDH3B | -
draw_prot_O43865 | 58.9508 prot_pool => prot_O43865 | extracellular | - | AHCYL1 | -
draw_prot_O43909 | 104.748 prot_pool => prot_O43909 | extracellular | - | EXTL3 | -
draw_prot_O43916 | 46.7143 prot_pool => prot_O43916 | extracellular | - | CHST1 | -
draw_prot_O43920 | 12.5174 prot_pool => prot_O43920 | extracellular | - | NDUFS5 | -
draw_prot_O43924 | 17.4198 prot_pool => prot_O43924 | extracellular | - | PDE6D | -
draw_prot_O60218 | 36.0191 prot_pool => prot_O60218 | extracellular | - | AKR1B10 | -
draw_prot_O60229 | 340.171 prot_pool => prot_O60229 | extracellular | - | KALRN | -
draw_prot_O60240 | 55.99 prot_pool => prot_O60240 | extracellular | - | PLIN1 | -
draw_prot_O60243 | 48.2257 prot_pool => prot_O60243 | extracellular | - | HS6ST1 | -
draw_prot_O60266 | 128.959 prot_pool => prot_O60266 | extracellular | - | ADCY3 | -
draw_prot_O60285 | 74.3048 prot_pool => prot_O60285 | extracellular | - | NUAK1 | -
draw_prot_O60307 | 143.137 prot_pool => prot_O60307 | extracellular | - | MAST3 | -
draw_prot_O60312 | 167.687 prot_pool => prot_O60312 | extracellular | - | ATP10A | -
draw_prot_O60331 | 73.2594 prot_pool => prot_O60331 | extracellular | - | PIP5K1C | -
draw_prot_O60346 | 184.671 prot_pool => prot_O60346 | extracellular | - | PHLPP1 | -
draw_prot_O60427 | 51.9637 prot_pool => prot_O60427 | extracellular | - | FADS1 | -
draw_prot_O60476 | 73.0028 prot_pool => prot_O60476 | extracellular | - | MAN1A2 | -
draw_prot_O60488 | 79.1872 prot_pool => prot_O60488 | extracellular | - | ACSL4 | -
draw_prot_O60494 | 398.732 prot_pool => prot_O60494 | extracellular | - | CUBN | -
draw_prot_O60503 | 150.699 prot_pool => prot_O60503 | extracellular | - | ADCY9 | -
draw_prot_O60512 | 43.9278 prot_pool => prot_O60512 | extracellular | - | B4GALT3 | -
draw_prot_O60513 | 40.0406 prot_pool => prot_O60513 | extracellular | - | B4GALT4 | -
draw_prot_O60543 | 24.6865 prot_pool => prot_O60543 | extracellular | - | CIDEA | -
draw_prot_O60547 | 41.9492 prot_pool => prot_O60547 | extracellular | - | GMDS | -
draw_prot_O60566 | 119.544 prot_pool => prot_O60566 | extracellular | - | BUB1B | -
draw_prot_O60568 | 84.7844 prot_pool => prot_O60568 | extracellular | - | PLOD3 | -
draw_prot_O60656 | 59.9405 prot_pool => prot_O60656 | extracellular | - | UGT1A9 | -
draw_prot_O60658 | 93.3032 prot_pool => prot_O60658 | extracellular | - | PDE8A | -
draw_prot_O60671 | 31.8269 prot_pool => prot_O60671 | extracellular | - | RAD1 | -
draw_prot_O60673 | 352.773 prot_pool => prot_O60673 | extracellular | - | REV3L | -
draw_prot_O60674 | 130.672 prot_pool => prot_O60674 | extracellular | - | JAK2 | -
draw_prot_O60701 | 55.0235 prot_pool => prot_O60701 | extracellular | - | UGDH | -
draw_prot_O60725 | 31.9377 prot_pool => prot_O60725 | extracellular | - | ICMT | -
draw_prot_O60729 | 56.801 prot_pool => prot_O60729 | extracellular | - | CDC14B | -
draw_prot_O60733 | 89.9023 prot_pool => prot_O60733 | extracellular | - | PLA2G6 | -
draw_prot_O60760 | 23.3436 prot_pool => prot_O60760 | extracellular | - | HPGDS | -
draw_prot_O60762 | 29.634 prot_pool => prot_O60762 | extracellular | - | DPM1 | -
draw_prot_O60825 | 58.4762 prot_pool => prot_O60825 | extracellular | - | PFKFB2 | -
draw_prot_O60906 | 47.6452 prot_pool => prot_O60906 | extracellular | - | SMPD2 | -
draw_prot_O60909 | 41.972 prot_pool => prot_O60909 | extracellular | - | B4GALT2 | -
draw_prot_O60911 | 37.3289 prot_pool => prot_O60911 | extracellular | - | CTSV | -
draw_prot_O75038 | 154.668 prot_pool => prot_O75038 | extracellular | - | PLCH2 | -
draw_prot_O75061 | 99.9958 prot_pool => prot_O75061 | extracellular | - | DNAJC6 | -
draw_prot_O75063 | 46.4321 prot_pool => prot_O75063 | extracellular | - | FAM20B | -
draw_prot_O75106 | 83.6727 prot_pool => prot_O75106 | extracellular | - | AOC2 | -
draw_prot_O75116 | 160.898 prot_pool => prot_O75116 | extracellular | - | ROCK2 | -
draw_prot_O75147 | 206.945 prot_pool => prot_O75147 | extracellular | - | OBSL1 | -
draw_prot_O75185 | 103.186 prot_pool => prot_O75185 | extracellular | - | ATP2C2 | -
draw_prot_O75191 | 58.3817 prot_pool => prot_O75191 | extracellular | - | XYLB | -
draw_prot_O75192 | 28.353 prot_pool => prot_O75192 | extracellular | - | PEX11A | -
draw_prot_O75223 | 21.0074 prot_pool => prot_O75223 | extracellular | - | GGCT | -
draw_prot_O75251 | 23.5635 prot_pool => prot_O75251 | extracellular | - | NDUFS7 | -
draw_prot_O75306 | 52.5453 prot_pool => prot_O75306 | extracellular | - | NDUFS2 | -
draw_prot_O75310 | 61.0377 prot_pool => prot_O75310 | extracellular | - | UGT2B11 | -
draw_prot_O75319 | 38.9385 prot_pool => prot_O75319 | extracellular | - | DUSP11 | -
draw_prot_O75348 | 13.7574 prot_pool => prot_O75348 | extracellular | - | ATP6V1G1 | -
draw_prot_O75354 | 53.2456 prot_pool => prot_O75354 | extracellular | - | ENTPD6 | -
draw_prot_O75355 | 59.1045 prot_pool => prot_O75355 | extracellular | - | ENTPD3 | -
draw_prot_O75356 | 47.5167 prot_pool => prot_O75356 | extracellular | - | ENTPD5 | -
draw_prot_O75365 | 19.5346 prot_pool => prot_O75365 | extracellular | - | PTP4A3 | -
draw_prot_O75380 | 13.7114 prot_pool => prot_O75380 | extracellular | - | NDUFS6 | -
draw_prot_O75385 | 112.631 prot_pool => prot_O75385 | extracellular | - | ULK1 | -
draw_prot_O75390 | 51.712 prot_pool => prot_O75390 | extracellular | - | CS | -
draw_prot_O75414 | 21.1421 prot_pool => prot_O75414 | extracellular | - | NME6 | -
draw_prot_O75417 | 289.617 prot_pool => prot_O75417 | extracellular | - | POLQ | -
draw_prot_O75438 | 6.96113 prot_pool => prot_O75438 | extracellular | - | NDUFB1 | -
draw_prot_O75452 | 35.6731 prot_pool => prot_O75452 | extracellular | - | RDH16 | -
draw_prot_O75460 | 109.734 prot_pool => prot_O75460 | extracellular | - | ERN1 | -
draw_prot_O75489 | 30.2412 prot_pool => prot_O75489 | extracellular | - | NDUFS3 | -
draw_prot_O75509 | 71.8444 prot_pool => prot_O75509 | extracellular | - | TNFRSF21 | -
draw_prot_O75521 | 43.5847 prot_pool => prot_O75521 | extracellular | - | ECI2 | -
draw_prot_O75575 | 16.8708 prot_pool => prot_O75575 | extracellular | - | CRCP | -
draw_prot_O75582 | 89.8644 prot_pool => prot_O75582 | extracellular | - | RPS6KA5 | -
draw_prot_O75600 | 45.2849 prot_pool => prot_O75600 | extracellular | - | GCAT | -
draw_prot_O75608 | 24.6695 prot_pool => prot_O75608 | extracellular | - | LYPLA1 | -
draw_prot_O75610 | 40.8799 prot_pool => prot_O75610 | extracellular | - | LEFTY1 | -
draw_prot_O75676 | 85.6051 prot_pool => prot_O75676 | extracellular | - | RPS6KA4 | -
draw_prot_O75688 | 52.6421 prot_pool => prot_O75688 | extracellular | - | PPM1B | -
draw_prot_O75694 | 155.198 prot_pool => prot_O75694 | extracellular | - | NUP155 | -
draw_prot_O75715 | 25.2019 prot_pool => prot_O75715 | extracellular | - | GPX5 | -
draw_prot_O75716 | 34.6557 prot_pool => prot_O75716 | extracellular | - | STK16 | -
draw_prot_O75747 | 165.713 prot_pool => prot_O75747 | extracellular | - | PIK3C2G | -
draw_prot_O75752 | 39.5114 prot_pool => prot_O75752 | extracellular | - | B3GALNT1 | -
draw_prot_O75795 | 61.0949 prot_pool => prot_O75795 | extracellular | - | UGT2B17 | -
draw_prot_O75828 | 30.85 prot_pool => prot_O75828 | extracellular | - | CBR3 | -
draw_prot_O75844 | 54.8121 prot_pool => prot_O75844 | extracellular | - | ZMPSTE24 | -
draw_prot_O75845 | 35.3004 prot_pool => prot_O75845 | extracellular | - | SC5D | -
draw_prot_O75874 | 46.6587 prot_pool => prot_O75874 | extracellular | - | IDH1 | -
draw_prot_O75881 | 58.2553 prot_pool => prot_O75881 | extracellular | - | CYP7B1 | -
draw_prot_O75891 | 98.8282 prot_pool => prot_O75891 | extracellular | - | ALDH1L1 | -
draw_prot_O75897 | 35.5195 prot_pool => prot_O75897 | extracellular | - | SULT1C4 | -
draw_prot_O75907 | 55.278 prot_pool => prot_O75907 | extracellular | - | DGAT1 | -
draw_prot_O75908 | 59.8959 prot_pool => prot_O75908 | extracellular | - | SOAT2 | -
draw_prot_O75911 | 33.5481 prot_pool => prot_O75911 | extracellular | - | DHRS3 | -
draw_prot_O75912 | 116.997 prot_pool => prot_O75912 | extracellular | - | DGKI | -
draw_prot_O75914 | 62.3091 prot_pool => prot_O75914 | extracellular | - | PAK3 | -
draw_prot_O75936 | 44.7144 prot_pool => prot_O75936 | extracellular | - | BBOX1 | -
draw_prot_O75947 | 18.491 prot_pool => prot_O75947 | extracellular | - | ATP5PD | -
draw_prot_O75962 | 346.897 prot_pool => prot_O75962 | extracellular | - | TRIO | -
draw_prot_O75964 | 11.4283 prot_pool => prot_O75964 | extracellular | - | ATP5MG | -
draw_prot_O76039 | 115.537 prot_pool => prot_O76039 | extracellular | - | CDKL5 | -
draw_prot_O76062 | 46.4056 prot_pool => prot_O76062 | extracellular | - | TM7SF2 | -
draw_prot_O76074 | 99.984 prot_pool => prot_O76074 | extracellular | - | PDE5A | -
draw_prot_O76082 | 62.7512 prot_pool => prot_O76082 | extracellular | - | SLC22A5 | -
draw_prot_O76083 | 68.4921 prot_pool => prot_O76083 | extracellular | - | PDE9A | -
draw_prot_O94759 | 171.197 prot_pool => prot_O94759 | extracellular | - | TRPM2 | -
draw_prot_O94766 | 37.1216 prot_pool => prot_O94766 | extracellular | - | B3GAT3 | -
draw_prot_O94768 | 42.3437 prot_pool => prot_O94768 | extracellular | - | STK17B | -
draw_prot_O94777 | 9.31222 prot_pool => prot_O94777 | extracellular | - | DPM2 | -
draw_prot_O94788 | 56.7233 prot_pool => prot_O94788 | extracellular | - | ALDH1A2 | -
draw_prot_O94804 | 112.134 prot_pool => prot_O94804 | extracellular | - | STK10 | -
draw_prot_O94806 | 100.47 prot_pool => prot_O94806 | extracellular | - | PRKD3 | -
draw_prot_O94808 | 76.9298 prot_pool => prot_O94808 | extracellular | - | GFPT2 | -
draw_prot_O94921 | 53.0563 prot_pool => prot_O94921 | extracellular | - | CDK14 | -
draw_prot_O94923 | 70.1001 prot_pool => prot_O94923 | extracellular | - | GLCE | -
draw_prot_O94925 | 73.4605 prot_pool => prot_O94925 | extracellular | - | GLS | -
draw_prot_O95045 | 35.527 prot_pool => prot_O95045 | extracellular | - | UPP2 | -
draw_prot_O95050 | 28.8907 prot_pool => prot_O95050 | extracellular | - | INMT | -
draw_prot_O95059 | 13.6929 prot_pool => prot_O95059 | extracellular | - | RPP14 | -
draw_prot_O95139 | 15.489 prot_pool => prot_O95139 | extracellular | - | NDUFB6 | -
draw_prot_O95154 | 37.206 prot_pool => prot_O95154 | extracellular | - | AKR7A3 | -
draw_prot_O95167 | 9.27878 prot_pool => prot_O95167 | extracellular | - | NDUFA3 | -
draw_prot_O95168 | 15.2085 prot_pool => prot_O95168 | extracellular | - | NDUFB4 | -
draw_prot_O95169 | 21.7656 prot_pool => prot_O95169 | extracellular | - | NDUFB8 | -
draw_prot_O95178 | 12.0583 prot_pool => prot_O95178 | extracellular | - | NDUFB2 | -
draw_prot_O95237 | 25.7026 prot_pool => prot_O95237 | extracellular | - | LRAT | -
draw_prot_O95263 | 98.9782 prot_pool => prot_O95263 | extracellular | - | PDE8B | -
draw_prot_O95278 | 37.1572 prot_pool => prot_O95278 | extracellular | - | EPM2A | -
draw_prot_O95292 | 27.2281 prot_pool => prot_O95292 | extracellular | - | VAPB | -
draw_prot_O95298 | 14.1874 prot_pool => prot_O95298 | extracellular | - | NDUFC2 | -
draw_prot_O95299 | 40.7502 prot_pool => prot_O95299 | extracellular | - | NDUFA10 | -
draw_prot_O95336 | 27.5467 prot_pool => prot_O95336 | extracellular | - | PGLS | -
draw_prot_O95340 | 69.5001 prot_pool => prot_O95340 | extracellular | - | PAPSS2 | -
draw_prot_O95363 | 52.356 prot_pool => prot_O95363 | extracellular | - | FARS2 | -
draw_prot_O95372 | 24.7368 prot_pool => prot_O95372 | extracellular | - | LYPLA2 | -
draw_prot_O95382 | 142.595 prot_pool => prot_O95382 | extracellular | - | MAP3K6 | -
draw_prot_O95394 | 59.8513 prot_pool => prot_O95394 | extracellular | - | PGM3 | -
draw_prot_O95395 | 50.8631 prot_pool => prot_O95395 | extracellular | - | GCNT3 | -
draw_prot_O95427 | 105.809 prot_pool => prot_O95427 | extracellular | - | PIGN | -
draw_prot_O95455 | 40.2133 prot_pool => prot_O95455 | extracellular | - | TGDS | -
draw_prot_O95470 | 63.5232 prot_pool => prot_O95470 | extracellular | - | SGPL1 | -
draw_prot_O95477 | 254.3 prot_pool => prot_O95477 | extracellular | - | ABCA1 | -
draw_prot_O95479 | 88.8921 prot_pool => prot_O95479 | extracellular | - | H6PD | -
draw_prot_O95497 | 57.011 prot_pool => prot_O95497 | extracellular | - | VNN1 | -
draw_prot_O95498 | 58.5024 prot_pool => prot_O95498 | extracellular | - | VNN2 | -
draw_prot_O95544 | 49.2278 prot_pool => prot_O95544 | extracellular | - | NADK | -
draw_prot_O95573 | 80.4192 prot_pool => prot_O95573 | extracellular | - | ACSL3 | -
draw_prot_O95602 | 194.809 prot_pool => prot_O95602 | extracellular | - | POLR1A | -
draw_prot_O95622 | 138.907 prot_pool => prot_O95622 | extracellular | - | ADCY5 | -
draw_prot_O95670 | 13.6043 prot_pool => prot_O95670 | extracellular | - | ENSG00000206445 | -
draw_prot_O95674 | 51.4174 prot_pool => prot_O95674 | extracellular | - | CDS2 | -
draw_prot_O95677 | 69.5045 prot_pool => prot_O95677 | extracellular | - | EYA4 | -
draw_prot_O95747 | 58.0217 prot_pool => prot_O95747 | extracellular | - | OXSR1 | -
draw_prot_O95749 | 34.8704 prot_pool => prot_O95749 | extracellular | - | GGPS1 | -
draw_prot_O95803 | 100.901 prot_pool => prot_O95803 | extracellular | - | NDST3 | -
draw_prot_O95819 | 142.1 prot_pool => prot_O95819 | extracellular | - | MAP4K4 | -
draw_prot_O95822 | 55.0029 prot_pool => prot_O95822 | extracellular | - | MLYCD | -
draw_prot_O95835 | 126.869 prot_pool => prot_O95835 | extracellular | - | LATS1 | -
draw_prot_O95848 | 24.1181 prot_pool => prot_O95848 | extracellular | - | NUDT14 | -
draw_prot_O95861 | 33.392 prot_pool => prot_O95861 | extracellular | - | BPNT1 | -
draw_prot_O95864 | 52.2587 prot_pool => prot_O95864 | extracellular | - | FADS2 | -
draw_prot_O95954 | 58.9261 prot_pool => prot_O95954 | extracellular | - | FTCD | -
draw_prot_O95989 | 19.4707 prot_pool => prot_O95989 | extracellular | - | NUDT3 | -
draw_prot_O95992 | 31.7447 prot_pool => prot_O95992 | extracellular | - | CH25H | -
draw_prot_O95998 | 21.0991 prot_pool => prot_O95998 | extracellular | - | IL18BP | -
draw_prot_O96000 | 20.7765 prot_pool => prot_O96000 | extracellular | - | NDUFB10 | -
draw_prot_O96007 | 20.9438 prot_pool => prot_O96007 | extracellular | - | MOCS2 | -
draw_prot_O96009 | 45.3862 prot_pool => prot_O96009 | extracellular | - | NAPSA | -
draw_prot_O96013 | 64.0718 prot_pool => prot_O96013 | extracellular | - | PAK4 | -
draw_prot_O96017 | 60.9142 prot_pool => prot_O96017 | extracellular | - | CHEK2 | -
draw_prot_O96024 | 41.5366 prot_pool => prot_O96024 | extracellular | - | ENSG00000206285 | -
draw_prot_O96028 | 152.257 prot_pool => prot_O96028 | extracellular | - | NSD2 | -
draw_prot_P00156 | 42.7173 prot_pool => prot_P00156 | extracellular | - | MT-CYB | -
draw_prot_P00325 | 39.8541 prot_pool => prot_P00325 | extracellular | - | ADH1B | -
draw_prot_P00326 | 39.8671 prot_pool => prot_P00326 | extracellular | - | ADH1C | -
draw_prot_P00338 | 36.6884 prot_pool => prot_P00338 | extracellular | - | LDHA | -
draw_prot_P00352 | 54.8612 prot_pool => prot_P00352 | extracellular | - | ALDH1A1 | -
draw_prot_P00367 | 61.3973 prot_pool => prot_P00367 | extracellular | - | GLUD1 | -
draw_prot_P00374 | 21.4525 prot_pool => prot_P00374 | extracellular | - | DHFR | -
draw_prot_P00387 | 34.2347 prot_pool => prot_P00387 | extracellular | - | CYB5R3 | -
draw_prot_P00390 | 56.2565 prot_pool => prot_P00390 | extracellular | - | GSR | -
draw_prot_P00395 | 57.0409 prot_pool => prot_P00395 | extracellular | - | MT-CO1 | -
draw_prot_P00403 | 25.5648 prot_pool => prot_P00403 | extracellular | - | MT-CO2 | -
draw_prot_P00414 | 29.9504 prot_pool => prot_P00414 | extracellular | - | MT-CO3 | -
draw_prot_P00439 | 51.8615 prot_pool => prot_P00439 | extracellular | - | PAH | -
draw_prot_P00441 | 15.9355 prot_pool => prot_P00441 | extracellular | - | SOD1 | -
draw_prot_P00450 | 122.204 prot_pool => prot_P00450 | extracellular | - | CP | -
draw_prot_P00480 | 39.9347 prot_pool => prot_P00480 | extracellular | - | OTC | -
draw_prot_P00491 | 32.1176 prot_pool => prot_P00491 | extracellular | - | PNP | -
draw_prot_P00492 | 24.5791 prot_pool => prot_P00492 | extracellular | - | HPRT1 | -
draw_prot_P00505 | 47.5172 prot_pool => prot_P00505 | extracellular | - | GOT2 | -
draw_prot_P00519 | 122.872 prot_pool => prot_P00519 | extracellular | - | ABL1 | -
draw_prot_P00533 | 134.276 prot_pool => prot_P00533 | extracellular | - | EGFR | -
draw_prot_P00540 | 37.8194 prot_pool => prot_P00540 | extracellular | - | MOS | -
draw_prot_P00558 | 44.6142 prot_pool => prot_P00558 | extracellular | - | PGK1 | -
draw_prot_P00568 | 21.6346 prot_pool => prot_P00568 | extracellular | - | AK1 | -
draw_prot_P00709 | 16.2247 prot_pool => prot_P00709 | extracellular | - | LALBA | -
draw_prot_P00813 | 40.764 prot_pool => prot_P00813 | extracellular | - | ADA | -
draw_prot_P00846 | 24.8171 prot_pool => prot_P00846 | extracellular | - | MT-ATP6 | -
draw_prot_P00915 | 28.8699 prot_pool => prot_P00915 | extracellular | - | CA1 | -
draw_prot_P00918 | 29.2457 prot_pool => prot_P00918 | extracellular | - | CA2 | -
draw_prot_P00966 | 46.5298 prot_pool => prot_P00966 | extracellular | - | ASS1 | -
draw_prot_P02647 | 30.7775 prot_pool => prot_P02647 | extracellular | - | APOA1 | -
draw_prot_P02652 | 11.1748 prot_pool => prot_P02652 | extracellular | - | APOA2 | -
draw_prot_P02753 | 23.0098 prot_pool => prot_P02753 | extracellular | - | RBP4 | -
draw_prot_P02774 | 52.9631 prot_pool => prot_P02774 | extracellular | - | GC | -
draw_prot_P02794 | 21.2254 prot_pool => prot_P02794 | extracellular | - | FTH1 | -
draw_prot_P03886 | 35.6603 prot_pool => prot_P03886 | extracellular | - | MT-ND1 | -
draw_prot_P03891 | 38.9607 prot_pool => prot_P03891 | extracellular | - | MT-ND2 | -
draw_prot_P03897 | 13.186 prot_pool => prot_P03897 | extracellular | - | MT-ND3 | -
draw_prot_P03901 | 10.7411 prot_pool => prot_P03901 | extracellular | - | MT-ND4L | -
draw_prot_P03905 | 51.5806 prot_pool => prot_P03905 | extracellular | - | MT-ND4 | -
draw_prot_P03915 | 67.026 prot_pool => prot_P03915 | extracellular | - | MT-ND5 | -
draw_prot_P03923 | 18.6219 prot_pool => prot_P03923 | extracellular | - | MT-ND6 | -
draw_prot_P03928 | 7.9916 prot_pool => prot_P03928 | extracellular | - | MT-ATP8 | -
draw_prot_P04035 | 97.4753 prot_pool => prot_P04035 | extracellular | - | HMGCR | -
draw_prot_P04040 | 59.7555 prot_pool => prot_P04040 | extracellular | - | CAT | -
draw_prot_P04049 | 73.051 prot_pool => prot_P04049 | extracellular | - | RAF1 | -
draw_prot_P04054 | 16.3596 prot_pool => prot_P04054 | extracellular | - | PLA2G1B | -
draw_prot_P04062 | 59.7158 prot_pool => prot_P04062 | extracellular | - | GBA1 | -
draw_prot_P04066 | 53.6883 prot_pool => prot_P04066 | extracellular | - | FUCA1 | -
draw_prot_P04075 | 39.4196 prot_pool => prot_P04075 | extracellular | - | ALDOA | -
draw_prot_P04179 | 24.7218 prot_pool => prot_P04179 | extracellular | - | SOD2 | -
draw_prot_P04180 | 49.5775 prot_pool => prot_P04180 | extracellular | - | LCAT | -
draw_prot_P04181 | 48.5343 prot_pool => prot_P04181 | extracellular | - | OAT | -
draw_prot_P04183 | 25.4685 prot_pool => prot_P04183 | extracellular | - | TK1 | -
draw_prot_P04406 | 36.0528 prot_pool => prot_P04406 | extracellular | - | GAPDH | -
draw_prot_P04424 | 51.6576 prot_pool => prot_P04424 | extracellular | - | ASL | -
draw_prot_P04626 | 137.91 prot_pool => prot_P04626 | extracellular | - | ERBB2 | -
draw_prot_P04629 | 87.4965 prot_pool => prot_P04629 | extracellular | - | NTRK1 | -
draw_prot_P04745 | 57.7672 prot_pool => prot_P04745 | extracellular | - | AMY1B | -
draw_prot_P04746 | 57.7062 prot_pool => prot_P04746 | extracellular | - | AMY2A | -
draw_prot_P04798 | 58.1648 prot_pool => prot_P04798 | extracellular | - | CYP1A1 | -
draw_prot_P04818 | 35.7157 prot_pool => prot_P04818 | extracellular | - | TYMS | -
draw_prot_P04843 | 68.5686 prot_pool => prot_P04843 | extracellular | - | RPN1 | -
draw_prot_P04844 | 69.2832 prot_pool => prot_P04844 | extracellular | - | RPN2 | -
draw_prot_P05023 | 112.895 prot_pool => prot_P05023 | extracellular | - | ATP1A1 | -
draw_prot_P05026 | 35.0608 prot_pool => prot_P05026 | extracellular | - | ATP1B1 | -
draw_prot_P05062 | 39.4726 prot_pool => prot_P05062 | extracellular | - | ALDOB | -
draw_prot_P05089 | 34.7346 prot_pool => prot_P05089 | extracellular | - | ARG1 | -
draw_prot_P05091 | 56.3807 prot_pool => prot_P05091 | extracellular | - | ALDH2 | -
draw_prot_P05093 | 57.37 prot_pool => prot_P05093 | extracellular | - | CYP17A1 | -
draw_prot_P05108 | 60.1017 prot_pool => prot_P05108 | extracellular | - | CYP11A1 | -
draw_prot_P05129 | 78.4471 prot_pool => prot_P05129 | extracellular | - | PRKCG | -
draw_prot_P05164 | 83.8681 prot_pool => prot_P05164 | extracellular | - | MPO | -
draw_prot_P05165 | 80.0583 prot_pool => prot_P05165 | extracellular | - | PCCA | -
draw_prot_P05166 | 58.2152 prot_pool => prot_P05166 | extracellular | - | PCCB | -
draw_prot_P05177 | 58.2938 prot_pool => prot_P05177 | extracellular | - | CYP1A2 | -
draw_prot_P05181 | 56.8484 prot_pool => prot_P05181 | extracellular | - | CYP2E1 | -
draw_prot_P05186 | 57.3042 prot_pool => prot_P05186 | extracellular | - | ALPL | -
draw_prot_P05187 | 57.9534 prot_pool => prot_P05187 | extracellular | - | ALPP | -
draw_prot_P05413 | 14.8578 prot_pool => prot_P05413 | extracellular | - | FABP3 | -
draw_prot_P05423 | 44.3955 prot_pool => prot_P05423 | extracellular | - | POLR3D | -
draw_prot_P05496 | 14.2766 prot_pool => prot_P05496 | extracellular | - | ATP5MC1 | -
draw_prot_P05771 | 76.8681 prot_pool => prot_P05771 | extracellular | - | PRKCB | -
draw_prot_P06132 | 40.7866 prot_pool => prot_P06132 | extracellular | - | UROD | -
draw_prot_P06133 | 60.5119 prot_pool => prot_P06133 | extracellular | - | UGT2B4 | -
draw_prot_P06213 | 156.331 prot_pool => prot_P06213 | extracellular | - | INSR | -
draw_prot_P06239 | 58 prot_pool => prot_P06239 | extracellular | - | LCK | -
draw_prot_P06241 | 60.7612 prot_pool => prot_P06241 | extracellular | - | FYN | -
draw_prot_P06276 | 68.4171 prot_pool => prot_P06276 | extracellular | - | BCHE | -
draw_prot_P06280 | 48.7665 prot_pool => prot_P06280 | extracellular | - | GLA | -
draw_prot_P06493 | 34.0951 prot_pool => prot_P06493 | extracellular | - | CDK1 | -
draw_prot_P06576 | 56.5594 prot_pool => prot_P06576 | extracellular | - | ATP5F1B | -
draw_prot_P06732 | 43.1006 prot_pool => prot_P06732 | extracellular | - | CKM | -
draw_prot_P06733 | 47.1684 prot_pool => prot_P06733 | extracellular | - | ENO1 | -
draw_prot_P06737 | 97.1475 prot_pool => prot_P06737 | extracellular | - | PYGL | -
draw_prot_P06744 | 63.1464 prot_pool => prot_P06744 | extracellular | - | GPI | -
draw_prot_P06746 | 38.1772 prot_pool => prot_P06746 | extracellular | - | POLB | -
draw_prot_P06858 | 53.1619 prot_pool => prot_P06858 | extracellular | - | LPL | -
draw_prot_P06865 | 60.7021 prot_pool => prot_P06865 | extracellular | - | HEXA | -
draw_prot_P07098 | 45.2372 prot_pool => prot_P07098 | extracellular | - | LIPF | -
draw_prot_P07099 | 52.9482 prot_pool => prot_P07099 | extracellular | - | EPHX1 | -
draw_prot_P07148 | 14.2081 prot_pool => prot_P07148 | extracellular | - | FABP1 | -
draw_prot_P07195 | 36.6381 prot_pool => prot_P07195 | extracellular | - | LDHB | -
draw_prot_P07202 | 102.962 prot_pool => prot_P07202 | extracellular | - | TPO | -
draw_prot_P07203 | 22.088 prot_pool => prot_P07203 | extracellular | - | GPX1 | -
draw_prot_P07205 | 44.7957 prot_pool => prot_P07205 | extracellular | - | PGK2 | -
draw_prot_P07311 | 11.2607 prot_pool => prot_P07311 | extracellular | - | ACYP1 | -